Fatty Acid Degradation in an organism or community that the file does not name
Subsystem of bin33.mdl (vicru93/Community-scale-metabolic-modelling-in-AD), a genome-scale metabolic model of an organism or community that the file does not name. It holds 14 reactions and 83 genes.
The model file names no subsystems; reactions are grouped by the subsystem or pathway that their identifiers have in BiGG, VMH, KEGG or MetaCyc, so a group may be only a fragment of its pathway.

- NAD + (S)-3-Hydroxybutyryl-CoA <=> NADH + H+ + Acetoacetyl-CoA in the cytosol. (S)-3-Hydroxybutanoyl-CoA:NAD+ oxidoreductase (EC 1.1.1.35, 1.1.1.211), encoded by (bin33.fa_assembly.RAST.CDS.918 and bin33.fa_assembly.RAST.CDS.693_mRNA and bin33.fa_assembly.RAST.CDS.2151_mRNA and bin33.fa_assembly.RAST.CDS.1880_mRNA and bin33.fa_assembly.RAST.CDS.1883_mRNA and bin33.fa_assembly.RAST.CDS.1645 and bin33.fa_assembly.RAST.CDS.1990 and bin33.fa_assembly.RAST.CDS.2121 and bin33.fa_assembly.RAST.CDS.1197_mRNA and bin33.fa_assembly.RAST.CDS.1880 and bin33.fa_assembly.RAST.CDS.2151 and bin33.fa_assembly.RAST.CDS.693 and bin33.fa_assembly.RAST.CDS.918_mRNA and bin33.fa_assembly.RAST.CDS.808_mRNA and bin33.fa_assembly.RAST.CDS.808 and bin33.fa_assembly.RAST.CDS.1197 and bin33.fa_assembly.RAST.CDS.1409_mRNA and bin33.fa_assembly.RAST.CDS.1990_mRNA and bin33.fa_assembly.RAST.CDS.1322 and bin33.fa_assembly.RAST.CDS.1409 and bin33.fa_assembly.RAST.CDS.1883 and bin33.fa_assembly.RAST.CDS.1645_mRNA and bin33.fa_assembly.RAST.CDS.2121_mRNA) or (bin33.fa_assembly.RAST.CDS.907 and bin33.fa_assembly.RAST.CDS.1884 and bin33.fa_assembly.RAST.CDS.1322 and bin33.fa_assembly.RAST.CDS.1733_mRNA and bin33.fa_assembly.RAST.CDS.1733) or bin33.fa_assembly.RAST.CDS.1338.
- 2 Acetyl-CoA <=> CoA + Acetoacetyl-CoA in the cytosol. Acetyl-CoA:acetyl-CoA C-acetyltransferase (EC 2.3.1.9), encoded by (bin33.fa_assembly.RAST.CDS.220 and bin33.fa_assembly.RAST.CDS.1882 and bin33.fa_assembly.RAST.CDS.1333 and bin33.fa_assembly.RAST.CDS.221 and bin33.fa_assembly.RAST.CDS.442 and bin33.fa_assembly.RAST.CDS.1327 and bin33.fa_assembly.RAST.CDS.2150) or (bin33.fa_assembly.RAST.CDS.220 and bin33.fa_assembly.RAST.CDS.1882 and bin33.fa_assembly.RAST.CDS.1333 and bin33.fa_assembly.RAST.CDS.221 and bin33.fa_assembly.RAST.CDS.442 and bin33.fa_assembly.RAST.CDS.1327 and bin33.fa_assembly.RAST.CDS.2150) or (bin33.fa_assembly.RAST.CDS.1326_mRNA and bin33.fa_assembly.RAST.CDS.1326).
- FAD + H+ + Lauroyl-CoA <=> FADH2 + (2E)-Dodecenoyl-CoA in the cytosol. Lauroyl-CoA:(acceptor) 2,3-oxidoreductase (EC 1.3.99.-, 1.3.99.13, 1.3.3.6, 1.3.99.3), encoded by (bin33.fa_assembly.RAST.CDS.1842 and bin33.fa_assembly.RAST.CDS.443 and bin33.fa_assembly.RAST.CDS.1342) or (bin33.fa_assembly.RAST.CDS.1339_mRNA and bin33.fa_assembly.RAST.CDS.1160_mRNA and bin33.fa_assembly.RAST.CDS.283 and bin33.fa_assembly.RAST.CDS.1626_mRNA and bin33.fa_assembly.RAST.CDS.2149_mRNA and bin33.fa_assembly.RAST.CDS.959 and bin33.fa_assembly.RAST.CDS.1638_mRNA and bin33.fa_assembly.RAST.CDS.1625_mRNA and bin33.fa_assembly.RAST.CDS.282 and bin33.fa_assembly.RAST.CDS.1625 and bin33.fa_assembly.RAST.CDS.1638 and bin33.fa_assembly.RAST.CDS.1891 and bin33.fa_assembly.RAST.CDS.283_mRNA and bin33.fa_assembly.RAST.CDS.959_mRNA and bin33.fa_assembly.RAST.CDS.1339 and bin33.fa_assembly.RAST.CDS.1643_mRNA and bin33.fa_assembly.RAST.CDS.940_mRNA and bin33.fa_assembly.RAST.CDS.751 and bin33.fa_assembly.RAST.CDS.751_mRNA and bin33.fa_assembly.RAST.CDS.869 and bin33.fa_assembly.RAST.CDS.2149 and bin33.fa_assembly.RAST.CDS.1643 and bin33.fa_assembly.RAST.CDS.282_mRNA and bin33.fa_assembly.RAST.CDS.1626 and bin33.fa_assembly.RAST.CDS.940 and bin33.fa_assembly.RAST.CDS.752_mRNA and bin33.fa_assembly.RAST.CDS.1891_mRNA and bin33.fa_assembly.RAST.CDS.1406_mRNA and bin33.fa_assembly.RAST.CDS.1406 and bin33.fa_assembly.RAST.CDS.752 and bin33.fa_assembly.RAST.CDS.869_mRNA and bin33.fa_assembly.RAST.CDS.1160).
- FAD + H+ + Decanoyl-CoA <=> FADH2 + (2E)-Decenoyl-CoA in the cytosol. Decanoyl-CoA:(acceptor) 2,3-oxidoreductase (EC 1.3.99.-, 1.3.99.13, 1.3.3.6, 1.3.99.3), encoded by (bin33.fa_assembly.RAST.CDS.1842 and bin33.fa_assembly.RAST.CDS.443 and bin33.fa_assembly.RAST.CDS.1342) or (bin33.fa_assembly.RAST.CDS.1339_mRNA and bin33.fa_assembly.RAST.CDS.1160_mRNA and bin33.fa_assembly.RAST.CDS.283 and bin33.fa_assembly.RAST.CDS.1626_mRNA and bin33.fa_assembly.RAST.CDS.2149_mRNA and bin33.fa_assembly.RAST.CDS.959 and bin33.fa_assembly.RAST.CDS.1638_mRNA and bin33.fa_assembly.RAST.CDS.1625_mRNA and bin33.fa_assembly.RAST.CDS.282 and bin33.fa_assembly.RAST.CDS.1625 and bin33.fa_assembly.RAST.CDS.1638 and bin33.fa_assembly.RAST.CDS.1891 and bin33.fa_assembly.RAST.CDS.283_mRNA and bin33.fa_assembly.RAST.CDS.959_mRNA and bin33.fa_assembly.RAST.CDS.1339 and bin33.fa_assembly.RAST.CDS.1643_mRNA and bin33.fa_assembly.RAST.CDS.940_mRNA and bin33.fa_assembly.RAST.CDS.751 and bin33.fa_assembly.RAST.CDS.751_mRNA and bin33.fa_assembly.RAST.CDS.869 and bin33.fa_assembly.RAST.CDS.2149 and bin33.fa_assembly.RAST.CDS.1643 and bin33.fa_assembly.RAST.CDS.282_mRNA and bin33.fa_assembly.RAST.CDS.1626 and bin33.fa_assembly.RAST.CDS.940 and bin33.fa_assembly.RAST.CDS.752_mRNA and bin33.fa_assembly.RAST.CDS.1891_mRNA and bin33.fa_assembly.RAST.CDS.1406_mRNA and bin33.fa_assembly.RAST.CDS.1406 and bin33.fa_assembly.RAST.CDS.752 and bin33.fa_assembly.RAST.CDS.869_mRNA and bin33.fa_assembly.RAST.CDS.1160).
- FAD + H+ + Glutaryl-CoA => CO2 + Crotonyl-CoA + FADH2 in the cytosol. Glutaryl-CoA:(acceptor) 2,3-oxidoreductase (decarboxylating) (EC 1.3.99.7), encoded by bin33.fa_assembly.RAST.CDS.1339_mRNA and bin33.fa_assembly.RAST.CDS.1160_mRNA and bin33.fa_assembly.RAST.CDS.283 and bin33.fa_assembly.RAST.CDS.1626_mRNA and bin33.fa_assembly.RAST.CDS.2149_mRNA and bin33.fa_assembly.RAST.CDS.959 and bin33.fa_assembly.RAST.CDS.1638_mRNA and bin33.fa_assembly.RAST.CDS.1625_mRNA and bin33.fa_assembly.RAST.CDS.282 and bin33.fa_assembly.RAST.CDS.1625 and bin33.fa_assembly.RAST.CDS.1638 and bin33.fa_assembly.RAST.CDS.1891 and bin33.fa_assembly.RAST.CDS.283_mRNA and bin33.fa_assembly.RAST.CDS.959_mRNA and bin33.fa_assembly.RAST.CDS.1339 and bin33.fa_assembly.RAST.CDS.1643_mRNA and bin33.fa_assembly.RAST.CDS.940_mRNA and bin33.fa_assembly.RAST.CDS.751 and bin33.fa_assembly.RAST.CDS.751_mRNA and bin33.fa_assembly.RAST.CDS.869 and bin33.fa_assembly.RAST.CDS.2149 and bin33.fa_assembly.RAST.CDS.1643 and bin33.fa_assembly.RAST.CDS.282_mRNA and bin33.fa_assembly.RAST.CDS.1626 and bin33.fa_assembly.RAST.CDS.940 and bin33.fa_assembly.RAST.CDS.752_mRNA and bin33.fa_assembly.RAST.CDS.1891_mRNA and bin33.fa_assembly.RAST.CDS.1406_mRNA and bin33.fa_assembly.RAST.CDS.1406 and bin33.fa_assembly.RAST.CDS.752 and bin33.fa_assembly.RAST.CDS.869_mRNA and bin33.fa_assembly.RAST.CDS.1160.
- Crotonyl-CoA + FADH2 => FAD + H+ + Butyryl-CoA in the cytosol. Butanoyl-CoA:oxygen 2-oxidoreductase (EC 1.3.99.-, 1.3.99.3, 1.3.8.1, 1.3.3.6, 1.3.99.2), encoded by (bin33.fa_assembly.RAST.CDS.1842 and bin33.fa_assembly.RAST.CDS.443 and bin33.fa_assembly.RAST.CDS.1342) or (bin33.fa_assembly.RAST.CDS.1339_mRNA and bin33.fa_assembly.RAST.CDS.1160_mRNA and bin33.fa_assembly.RAST.CDS.283 and bin33.fa_assembly.RAST.CDS.1626_mRNA and bin33.fa_assembly.RAST.CDS.2149_mRNA and bin33.fa_assembly.RAST.CDS.959 and bin33.fa_assembly.RAST.CDS.1638_mRNA and bin33.fa_assembly.RAST.CDS.1625_mRNA and bin33.fa_assembly.RAST.CDS.282 and bin33.fa_assembly.RAST.CDS.1625 and bin33.fa_assembly.RAST.CDS.1638 and bin33.fa_assembly.RAST.CDS.1891 and bin33.fa_assembly.RAST.CDS.283_mRNA and bin33.fa_assembly.RAST.CDS.959_mRNA and bin33.fa_assembly.RAST.CDS.1339 and bin33.fa_assembly.RAST.CDS.1643_mRNA and bin33.fa_assembly.RAST.CDS.940_mRNA and bin33.fa_assembly.RAST.CDS.751 and bin33.fa_assembly.RAST.CDS.751_mRNA and bin33.fa_assembly.RAST.CDS.869 and bin33.fa_assembly.RAST.CDS.2149 and bin33.fa_assembly.RAST.CDS.1643 and bin33.fa_assembly.RAST.CDS.282_mRNA and bin33.fa_assembly.RAST.CDS.1626 and bin33.fa_assembly.RAST.CDS.940 and bin33.fa_assembly.RAST.CDS.752_mRNA and bin33.fa_assembly.RAST.CDS.1891_mRNA and bin33.fa_assembly.RAST.CDS.1406_mRNA and bin33.fa_assembly.RAST.CDS.1406 and bin33.fa_assembly.RAST.CDS.752 and bin33.fa_assembly.RAST.CDS.869_mRNA and bin33.fa_assembly.RAST.CDS.1160) or (bin33.fa_assembly.RAST.CDS.1851 and bin33.fa_assembly.RAST.CDS.1323 and bin33.fa_assembly.RAST.CDS.1854_mRNA and bin33.fa_assembly.RAST.CDS.1321_mRNA and bin33.fa_assembly.RAST.CDS.1323_mRNA and bin33.fa_assembly.RAST.CDS.1851_mRNA and bin33.fa_assembly.RAST.CDS.1854 and bin33.fa_assembly.RAST.CDS.1321).
- (S)-3-Hydroxybutyryl-CoA <=> (R)-3-Hydroxybutanoyl-CoA in the cytosol. (S)-3-Hydroxybutanoyl-CoA 3-epimerase (EC 5.1.2.3), encoded by bin33.fa_assembly.RAST.CDS.1322.
- FAD + H+ + Palmitoyl-CoA <=> FADH2 + (2E)-Hexadecenoyl-CoA in the cytosol. Palmitoyl-CoA:oxygen 2-oxidoreductase (EC 1.3.8.9, 1.3.99.-, 1.3.99.13, 1.3.99.3, 1.3.3.6), encoded by (bin33.fa_assembly.RAST.CDS.1842 and bin33.fa_assembly.RAST.CDS.443 and bin33.fa_assembly.RAST.CDS.1342) or (bin33.fa_assembly.RAST.CDS.1339_mRNA and bin33.fa_assembly.RAST.CDS.1160_mRNA and bin33.fa_assembly.RAST.CDS.283 and bin33.fa_assembly.RAST.CDS.1626_mRNA and bin33.fa_assembly.RAST.CDS.2149_mRNA and bin33.fa_assembly.RAST.CDS.959 and bin33.fa_assembly.RAST.CDS.1638_mRNA and bin33.fa_assembly.RAST.CDS.1625_mRNA and bin33.fa_assembly.RAST.CDS.282 and bin33.fa_assembly.RAST.CDS.1625 and bin33.fa_assembly.RAST.CDS.1638 and bin33.fa_assembly.RAST.CDS.1891 and bin33.fa_assembly.RAST.CDS.283_mRNA and bin33.fa_assembly.RAST.CDS.959_mRNA and bin33.fa_assembly.RAST.CDS.1339 and bin33.fa_assembly.RAST.CDS.1643_mRNA and bin33.fa_assembly.RAST.CDS.940_mRNA and bin33.fa_assembly.RAST.CDS.751 and bin33.fa_assembly.RAST.CDS.751_mRNA and bin33.fa_assembly.RAST.CDS.869 and bin33.fa_assembly.RAST.CDS.2149 and bin33.fa_assembly.RAST.CDS.1643 and bin33.fa_assembly.RAST.CDS.282_mRNA and bin33.fa_assembly.RAST.CDS.1626 and bin33.fa_assembly.RAST.CDS.940 and bin33.fa_assembly.RAST.CDS.752_mRNA and bin33.fa_assembly.RAST.CDS.1891_mRNA and bin33.fa_assembly.RAST.CDS.1406_mRNA and bin33.fa_assembly.RAST.CDS.1406 and bin33.fa_assembly.RAST.CDS.752 and bin33.fa_assembly.RAST.CDS.869_mRNA and bin33.fa_assembly.RAST.CDS.1160).
- FAD + H+ + Hexanoyl-CoA <=> FADH2 + (2E)-Hexenoyl-CoA in the cytosol. Hexanoyl-CoA:(acceptor) 2,3-oxidoreductase (EC 1.3.99.-, 1.3.99.13, 1.3.99.3, 1.3.8.1, 1.3.3.6), encoded by (bin33.fa_assembly.RAST.CDS.1842 and bin33.fa_assembly.RAST.CDS.443 and bin33.fa_assembly.RAST.CDS.1342) or (bin33.fa_assembly.RAST.CDS.1339_mRNA and bin33.fa_assembly.RAST.CDS.1160_mRNA and bin33.fa_assembly.RAST.CDS.283 and bin33.fa_assembly.RAST.CDS.1626_mRNA and bin33.fa_assembly.RAST.CDS.2149_mRNA and bin33.fa_assembly.RAST.CDS.959 and bin33.fa_assembly.RAST.CDS.1638_mRNA and bin33.fa_assembly.RAST.CDS.1625_mRNA and bin33.fa_assembly.RAST.CDS.282 and bin33.fa_assembly.RAST.CDS.1625 and bin33.fa_assembly.RAST.CDS.1638 and bin33.fa_assembly.RAST.CDS.1891 and bin33.fa_assembly.RAST.CDS.283_mRNA and bin33.fa_assembly.RAST.CDS.959_mRNA and bin33.fa_assembly.RAST.CDS.1339 and bin33.fa_assembly.RAST.CDS.1643_mRNA and bin33.fa_assembly.RAST.CDS.940_mRNA and bin33.fa_assembly.RAST.CDS.751 and bin33.fa_assembly.RAST.CDS.751_mRNA and bin33.fa_assembly.RAST.CDS.869 and bin33.fa_assembly.RAST.CDS.2149 and bin33.fa_assembly.RAST.CDS.1643 and bin33.fa_assembly.RAST.CDS.282_mRNA and bin33.fa_assembly.RAST.CDS.1626 and bin33.fa_assembly.RAST.CDS.940 and bin33.fa_assembly.RAST.CDS.752_mRNA and bin33.fa_assembly.RAST.CDS.1891_mRNA and bin33.fa_assembly.RAST.CDS.1406_mRNA and bin33.fa_assembly.RAST.CDS.1406 and bin33.fa_assembly.RAST.CDS.752 and bin33.fa_assembly.RAST.CDS.869_mRNA and bin33.fa_assembly.RAST.CDS.1160).
- (S)-3-Hydroxybutyryl-CoA => H2O + Crotonyl-CoA in the cytosol. (S)-3-Hydroxybutanoyl-CoA hydro-lyase (EC 4.2.1.17, 4.2.1.-, 4.2.1.55), encoded by bin33.fa_assembly.RAST.CDS.918 and bin33.fa_assembly.RAST.CDS.693_mRNA and bin33.fa_assembly.RAST.CDS.2151_mRNA and bin33.fa_assembly.RAST.CDS.1880_mRNA and bin33.fa_assembly.RAST.CDS.1883_mRNA and bin33.fa_assembly.RAST.CDS.1645 and bin33.fa_assembly.RAST.CDS.1990 and bin33.fa_assembly.RAST.CDS.2121 and bin33.fa_assembly.RAST.CDS.1197_mRNA and bin33.fa_assembly.RAST.CDS.1880 and bin33.fa_assembly.RAST.CDS.2151 and bin33.fa_assembly.RAST.CDS.693 and bin33.fa_assembly.RAST.CDS.918_mRNA and bin33.fa_assembly.RAST.CDS.808_mRNA and bin33.fa_assembly.RAST.CDS.808 and bin33.fa_assembly.RAST.CDS.1197 and bin33.fa_assembly.RAST.CDS.1409_mRNA and bin33.fa_assembly.RAST.CDS.1990_mRNA and bin33.fa_assembly.RAST.CDS.1322 and bin33.fa_assembly.RAST.CDS.1409 and bin33.fa_assembly.RAST.CDS.1883 and bin33.fa_assembly.RAST.CDS.1645_mRNA and bin33.fa_assembly.RAST.CDS.2121_mRNA.
- FAD + H+ + Octanoyl-CoA <=> FADH2 + (2E)-Octenoyl-CoA in the cytosol. Octanoyl-CoA:oxygen 2-oxidoreductase (EC 1.3.99.-, 1.3.99.13, 1.3.3.6, 1.3.99.3), encoded by (bin33.fa_assembly.RAST.CDS.1842 and bin33.fa_assembly.RAST.CDS.443 and bin33.fa_assembly.RAST.CDS.1342) or (bin33.fa_assembly.RAST.CDS.1339_mRNA and bin33.fa_assembly.RAST.CDS.1160_mRNA and bin33.fa_assembly.RAST.CDS.283 and bin33.fa_assembly.RAST.CDS.1626_mRNA and bin33.fa_assembly.RAST.CDS.2149_mRNA and bin33.fa_assembly.RAST.CDS.959 and bin33.fa_assembly.RAST.CDS.1638_mRNA and bin33.fa_assembly.RAST.CDS.1625_mRNA and bin33.fa_assembly.RAST.CDS.282 and bin33.fa_assembly.RAST.CDS.1625 and bin33.fa_assembly.RAST.CDS.1638 and bin33.fa_assembly.RAST.CDS.1891 and bin33.fa_assembly.RAST.CDS.283_mRNA and bin33.fa_assembly.RAST.CDS.959_mRNA and bin33.fa_assembly.RAST.CDS.1339 and bin33.fa_assembly.RAST.CDS.1643_mRNA and bin33.fa_assembly.RAST.CDS.940_mRNA and bin33.fa_assembly.RAST.CDS.751 and bin33.fa_assembly.RAST.CDS.751_mRNA and bin33.fa_assembly.RAST.CDS.869 and bin33.fa_assembly.RAST.CDS.2149 and bin33.fa_assembly.RAST.CDS.1643 and bin33.fa_assembly.RAST.CDS.282_mRNA and bin33.fa_assembly.RAST.CDS.1626 and bin33.fa_assembly.RAST.CDS.940 and bin33.fa_assembly.RAST.CDS.752_mRNA and bin33.fa_assembly.RAST.CDS.1891_mRNA and bin33.fa_assembly.RAST.CDS.1406_mRNA and bin33.fa_assembly.RAST.CDS.1406 and bin33.fa_assembly.RAST.CDS.752 and bin33.fa_assembly.RAST.CDS.869_mRNA and bin33.fa_assembly.RAST.CDS.1160).
- NADH + H+ + (2E)-Octenoyl-CoA => NAD + Octanoyl-CoA in the cytosol. acyl-CoA dehydrogenase (octanoyl-CoA), encoded by bin33.fa_assembly.RAST.CDS.1842_mRNA and bin33.fa_assembly.RAST.CDS.443 and bin33.fa_assembly.RAST.CDS.1342_mRNA and bin33.fa_assembly.RAST.CDS.1342 and bin33.fa_assembly.RAST.CDS.1842 and bin33.fa_assembly.RAST.CDS.443_mRNA.
- NADH + H+ + (2E)-Tetradecenoyl-CoA => NAD + Myristoyl-CoA in the cytosol. acyl-CoA dehydrogenase (tetradecanoyl-CoA), encoded by bin33.fa_assembly.RAST.CDS.1842_mRNA and bin33.fa_assembly.RAST.CDS.443 and bin33.fa_assembly.RAST.CDS.1342_mRNA and bin33.fa_assembly.RAST.CDS.1342 and bin33.fa_assembly.RAST.CDS.1842 and bin33.fa_assembly.RAST.CDS.443_mRNA.
- FAD + H+ + Myristoyl-CoA <=> FADH2 + (2E)-Tetradecenoyl-CoA in the cytosol. Tetradecanoyl-CoA:(acceptor) 2,3-oxidoreductase (EC 1.3.99.-, 1.3.99.13, 1.3.3.6, 1.3.99.3), encoded by bin33.fa_assembly.RAST.CDS.1339_mRNA and bin33.fa_assembly.RAST.CDS.1160_mRNA and bin33.fa_assembly.RAST.CDS.283 and bin33.fa_assembly.RAST.CDS.1626_mRNA and bin33.fa_assembly.RAST.CDS.2149_mRNA and bin33.fa_assembly.RAST.CDS.959 and bin33.fa_assembly.RAST.CDS.1638_mRNA and bin33.fa_assembly.RAST.CDS.1625_mRNA and bin33.fa_assembly.RAST.CDS.282 and bin33.fa_assembly.RAST.CDS.1625 and bin33.fa_assembly.RAST.CDS.1638 and bin33.fa_assembly.RAST.CDS.1891 and bin33.fa_assembly.RAST.CDS.283_mRNA and bin33.fa_assembly.RAST.CDS.959_mRNA and bin33.fa_assembly.RAST.CDS.1339 and bin33.fa_assembly.RAST.CDS.1643_mRNA and bin33.fa_assembly.RAST.CDS.940_mRNA and bin33.fa_assembly.RAST.CDS.751 and bin33.fa_assembly.RAST.CDS.751_mRNA and bin33.fa_assembly.RAST.CDS.869 and bin33.fa_assembly.RAST.CDS.2149 and bin33.fa_assembly.RAST.CDS.1643 and bin33.fa_assembly.RAST.CDS.282_mRNA and bin33.fa_assembly.RAST.CDS.1626 and bin33.fa_assembly.RAST.CDS.940 and bin33.fa_assembly.RAST.CDS.752_mRNA and bin33.fa_assembly.RAST.CDS.1891_mRNA and bin33.fa_assembly.RAST.CDS.1406_mRNA and bin33.fa_assembly.RAST.CDS.1406 and bin33.fa_assembly.RAST.CDS.752 and bin33.fa_assembly.RAST.CDS.869_mRNA and bin33.fa_assembly.RAST.CDS.1160.

Genes: bin33.fa_assembly.RAST.CDS.1842, bin33.fa_assembly.RAST.CDS.443, bin33.fa_assembly.RAST.CDS.1342, bin33.fa_assembly.RAST.CDS.1339_mRNA, bin33.fa_assembly.RAST.CDS.1160_mRNA, bin33.fa_assembly.RAST.CDS.283, bin33.fa_assembly.RAST.CDS.1626_mRNA, bin33.fa_assembly.RAST.CDS.2149_mRNA, bin33.fa_assembly.RAST.CDS.959, bin33.fa_assembly.RAST.CDS.1638_mRNA, bin33.fa_assembly.RAST.CDS.1625_mRNA, bin33.fa_assembly.RAST.CDS.282, bin33.fa_assembly.RAST.CDS.1625, bin33.fa_assembly.RAST.CDS.1638, bin33.fa_assembly.RAST.CDS.1891, bin33.fa_assembly.RAST.CDS.283_mRNA, bin33.fa_assembly.RAST.CDS.959_mRNA, bin33.fa_assembly.RAST.CDS.1339, bin33.fa_assembly.RAST.CDS.1643_mRNA, bin33.fa_assembly.RAST.CDS.940_mRNA, bin33.fa_assembly.RAST.CDS.751, bin33.fa_assembly.RAST.CDS.751_mRNA, bin33.fa_assembly.RAST.CDS.869, bin33.fa_assembly.RAST.CDS.2149, bin33.fa_assembly.RAST.CDS.1643, bin33.fa_assembly.RAST.CDS.282_mRNA, bin33.fa_assembly.RAST.CDS.1626, bin33.fa_assembly.RAST.CDS.940, bin33.fa_assembly.RAST.CDS.752_mRNA, bin33.fa_assembly.RAST.CDS.1891_mRNA, bin33.fa_assembly.RAST.CDS.1406_mRNA, bin33.fa_assembly.RAST.CDS.1406, bin33.fa_assembly.RAST.CDS.752, bin33.fa_assembly.RAST.CDS.869_mRNA, bin33.fa_assembly.RAST.CDS.1160, bin33.fa_assembly.RAST.CDS.918, bin33.fa_assembly.RAST.CDS.693_mRNA, bin33.fa_assembly.RAST.CDS.2151_mRNA, bin33.fa_assembly.RAST.CDS.1880_mRNA, bin33.fa_assembly.RAST.CDS.1883_mRNA, bin33.fa_assembly.RAST.CDS.1645, bin33.fa_assembly.RAST.CDS.1990, bin33.fa_assembly.RAST.CDS.2121, bin33.fa_assembly.RAST.CDS.1197_mRNA, bin33.fa_assembly.RAST.CDS.1880, bin33.fa_assembly.RAST.CDS.2151, bin33.fa_assembly.RAST.CDS.693, bin33.fa_assembly.RAST.CDS.918_mRNA, bin33.fa_assembly.RAST.CDS.808_mRNA, bin33.fa_assembly.RAST.CDS.808, bin33.fa_assembly.RAST.CDS.1197, bin33.fa_assembly.RAST.CDS.1409_mRNA, bin33.fa_assembly.RAST.CDS.1990_mRNA, bin33.fa_assembly.RAST.CDS.1322, bin33.fa_assembly.RAST.CDS.1409, bin33.fa_assembly.RAST.CDS.1883, bin33.fa_assembly.RAST.CDS.1645_mRNA, bin33.fa_assembly.RAST.CDS.2121_mRNA, bin33.fa_assembly.RAST.CDS.907, bin33.fa_assembly.RAST.CDS.1884, bin33.fa_assembly.RAST.CDS.1733_mRNA, bin33.fa_assembly.RAST.CDS.1733, bin33.fa_assembly.RAST.CDS.1338, bin33.fa_assembly.RAST.CDS.220, bin33.fa_assembly.RAST.CDS.1882, bin33.fa_assembly.RAST.CDS.1333, bin33.fa_assembly.RAST.CDS.221, bin33.fa_assembly.RAST.CDS.442, bin33.fa_assembly.RAST.CDS.1327, bin33.fa_assembly.RAST.CDS.2150, bin33.fa_assembly.RAST.CDS.1326_mRNA, bin33.fa_assembly.RAST.CDS.1326, bin33.fa_assembly.RAST.CDS.1842_mRNA, bin33.fa_assembly.RAST.CDS.1342_mRNA, bin33.fa_assembly.RAST.CDS.443_mRNA, bin33.fa_assembly.RAST.CDS.1851, bin33.fa_assembly.RAST.CDS.1323, bin33.fa_assembly.RAST.CDS.1854_mRNA, bin33.fa_assembly.RAST.CDS.1321_mRNA, bin33.fa_assembly.RAST.CDS.1323_mRNA, bin33.fa_assembly.RAST.CDS.1851_mRNA, bin33.fa_assembly.RAST.CDS.1854, bin33.fa_assembly.RAST.CDS.1321